# Fatty acid biosynthesis - Curtobacterium sp. MR_MD2014
KEGG pathway cum00061
Organism: Curtobacterium sp. MR_MD2014 (Prokaryotes > Bacteria > Actinomycetota > Curtobacterium)
Derived from the reference map by orthology, which does not show that the pathway is active here.
Class: Metabolism > Lipid metabolism

Reactions
Acetyl-[acyl-carrier protein] + Malonyl-[acyl-carrier protein] => Acetoacetyl-[acp]. Acetyl-[acyl-carrier protein] + Malonyl-[acyl-carrier protein] <=> Acetoacetyl-[acp] + CO2 + Acyl-carrier protein (R04355, EC 2.3.1.179). Catalysed by 3-oxoacyl-[acyl-carrier-protein] synthase II: NI26_06820.
Acetoacetyl-[acp] <=> (3R)-3-Hydroxybutanoyl-[acyl-carrier protein]. (3R)-3-Hydroxybutanoyl-[acyl-carrier protein] + NADP+ <=> Acetoacetyl-[acp] + NADPH + H+ (R04533, EC 1.1.1.100). Catalysed by 3-oxoacyl-[acyl-carrier protein] reductase: NI26_02775, NI26_05820, NI26_13520.
Butyryl-[acp] + Malonyl-[acyl-carrier protein] => 3-Oxohexanoyl-[acp]. Butyryl-[acp] + Malonyl-[acyl-carrier protein] <=> 3-Oxohexanoyl-[acp] + CO2 + Acyl-carrier protein (R04952, EC 2.3.1.179). Catalysed by 3-oxoacyl-[acyl-carrier-protein] synthase II: NI26_06820.
3-Oxohexanoyl-[acp] <=> (3R)-3-Hydroxyhexanoyl-[acyl-carrier protein]. (3R)-3-Hydroxyhexanoyl-[acyl-carrier protein] + NADP+ <=> 3-Oxohexanoyl-[acp] + NADPH + H+ (R04953, EC 1.1.1.100). Catalysed by 3-oxoacyl-[acyl-carrier protein] reductase: NI26_02775, NI26_05820, NI26_13520.
Hexanoyl-[acp] + Malonyl-[acyl-carrier protein] => 3-Oxooctanoyl-[acp]. Hexanoyl-[acp] + Malonyl-[acyl-carrier protein] <=> 3-Oxooctanoyl-[acp] + CO2 + Acyl-carrier protein (R04957, EC 2.3.1.179). Catalysed by 3-oxoacyl-[acyl-carrier-protein] synthase II: NI26_06820.
3-Oxooctanoyl-[acp] <=> (3R)-3-Hydroxyoctanoyl-[acyl-carrier protein]. (3R)-3-Hydroxyoctanoyl-[acyl-carrier protein] + NADP+ <=> 3-Oxooctanoyl-[acp] + NADPH + H+ (R04536, EC 1.1.1.100). Catalysed by 3-oxoacyl-[acyl-carrier protein] reductase: NI26_02775, NI26_05820, NI26_13520.
Octanoyl-[acp] + Malonyl-[acyl-carrier protein] => 3-Oxodecanoyl-[acp]. Octanoyl-[acp] + Malonyl-[acyl-carrier protein] <=> 3-Oxodecanoyl-[acp] + CO2 + Acyl-carrier protein (R04960, EC 2.3.1.179). Catalysed by 3-oxoacyl-[acyl-carrier-protein] synthase II: NI26_06820.
3-Oxodecanoyl-[acp] <=> (3R)-3-Hydroxydecanoyl-[acyl-carrier protein]. (3R)-3-Hydroxydecanoyl-[acyl-carrier protein] + NADP+ <=> 3-Oxodecanoyl-[acp] + NADPH (R04534, EC 1.1.1.100). Catalysed by 3-oxoacyl-[acyl-carrier protein] reductase: NI26_02775, NI26_05820, NI26_13520.
Decanoyl-[acp] + Malonyl-[acyl-carrier protein] => 3-Oxododecanoyl-[acp]. Decanoyl-[acp] + Malonyl-[acyl-carrier protein] <=> 3-Oxododecanoyl-[acp] + CO2 + Acyl-carrier protein (R04963, EC 2.3.1.179). Catalysed by 3-oxoacyl-[acyl-carrier-protein] synthase II: NI26_06820.
3-Oxododecanoyl-[acp] <=> (3R)-3-Hydroxydodecanoyl-[acyl-carrier protein]. (3R)-3-Hydroxydodecanoyl-[acyl-carrier protein] + NADP+ <=> 3-Oxododecanoyl-[acp] + NADPH + H+ (R04964, EC 1.1.1.100). Catalysed by 3-oxoacyl-[acyl-carrier protein] reductase: NI26_02775, NI26_05820, NI26_13520.
Dodecanoyl-[acyl-carrier protein] + Malonyl-[acyl-carrier protein] => 3-Oxotetradecanoyl-[acp]. Dodecanoyl-[acyl-carrier protein] + Malonyl-[acyl-carrier protein] <=> 3-Oxotetradecanoyl-[acp] + CO2 + Acyl-carrier protein (R04726, EC 2.3.1.179). Catalysed by 3-oxoacyl-[acyl-carrier-protein] synthase II: NI26_06820.
3-Oxotetradecanoyl-[acp] <=> (3R)-3-Hydroxytetradecanoyl-[acyl-carrier protein]. (3R)-3-Hydroxytetradecanoyl-[acyl-carrier protein] + NADP+ <=> 3-Oxotetradecanoyl-[acp] + NADPH + H+ (R04566, EC 1.1.1.100). Catalysed by 3-oxoacyl-[acyl-carrier protein] reductase: NI26_02775, NI26_05820, NI26_13520.
Tetradecanoyl-[acp] + Malonyl-[acyl-carrier protein] => 3-Oxohexadecanoyl-[acp]. Tetradecanoyl-[acp] + Malonyl-[acyl-carrier protein] <=> 3-Oxohexadecanoyl-[acp] + CO2 + Acyl-carrier protein (R04968, EC 2.3.1.179). Catalysed by 3-oxoacyl-[acyl-carrier-protein] synthase II: NI26_06820.
3-Oxohexadecanoyl-[acp] <=> (3R)-3-Hydroxypalmitoyl-[acyl-carrier protein]. (3R)-3-Hydroxypalmitoyl-[acyl-carrier protein] + NADP+ <=> 3-Oxohexadecanoyl-[acp] + NADPH + H+ (R04543, EC 1.1.1.100). Catalysed by 3-oxoacyl-[acyl-carrier protein] reductase: NI26_02775, NI26_05820, NI26_13520.
Acetyl-CoA + Malonyl-[acyl-carrier protein] => Acetoacetyl-[acp]. Acetyl-CoA + Malonyl-[acyl-carrier protein] <=> Acetoacetyl-[acp] + CoA + CO2 (R10707, EC 2.3.1.180). Catalysed by 3-oxoacyl-[acyl-carrier-protein] synthase III: NI26_06830, NI26_07365, NI26_13125.
Hexadecanoic acid => Palmitoyl-CoA. ATP + Hexadecanoic acid + CoA <=> AMP + Palmitoyl-CoA + Diphosphate (R01280, EC 6.2.1.3). Catalysed by long-chain-fatty-acid---CoA ligase: NI26_04550, NI26_06910.
Acyl-[acyl-carrier protein] + Malonyl-[acyl-carrier protein] => 3-Oxoacyl-[acyl-carrier protein]. Acyl-[acyl-carrier protein] + Malonyl-[acyl-carrier protein] <=> 3-Oxoacyl-[acyl-carrier protein] + CO2 + Acyl-carrier protein (R02768, EC 2.3.1.179). Catalysed by 3-oxoacyl-[acyl-carrier-protein] synthase II: NI26_06820.
3-Oxoacyl-[acyl-carrier protein] <=> (3R)-3-Hydroxyacyl-[acyl-carrier protein]. (3R)-3-Hydroxyacyl-[acyl-carrier protein] + NADP+ <=> 3-Oxoacyl-[acyl-carrier protein] + NADPH + H+ (R02767, EC 1.1.1.100). Catalysed by 3-oxoacyl-[acyl-carrier protein] reductase: NI26_02775, NI26_05820, NI26_13520.
Hexadecanoyl-[acp] + Malonyl-[acyl-carrier protein] => 3-Oxostearoyl-[acp]. Hexadecanoyl-[acp] + Malonyl-[acyl-carrier protein] <=> 3-Oxostearoyl-[acp] + Acyl-carrier protein + CO2 (R07762, EC 2.3.1.179). Catalysed by 3-oxoacyl-[acyl-carrier-protein] synthase II: NI26_06820.
3-Oxostearoyl-[acp] <=> (3R)-3-Hydroxyoctadecanoyl-[acyl-carrier protein]. 3-Oxostearoyl-[acp] + NADPH + H+ <=> (3R)-3-Hydroxyoctadecanoyl-[acyl-carrier protein] + NADP+ (R07763, EC 1.1.1.100). Catalysed by 3-oxoacyl-[acyl-carrier protein] reductase: NI26_02775, NI26_05820, NI26_13520.
Long-chain fatty acid => Long-chain acyl-CoA. ATP + Long-chain fatty acid + CoA <=> AMP + Diphosphate + Long-chain acyl-CoA (R00390, EC 6.2.1.3). Catalysed by long-chain-fatty-acid---CoA ligase: NI26_04550, NI26_06910.

Other genes on the map
NI26_06825: acyl carrier protein [K02078]

Modules complete in this genome
beta-Oxidation, acyl-CoA synthesis (M00086)
